# Metabolic pathways - Enterobacter sp. HK169 (part 1 of 8)
KEGG pathway enhk01100
Organism: Enterobacter sp. HK169 (Prokaryotes > Bacteria > Enterobacteria > Enterobacter)
The steps and any description are KEGG's general ones. This genome's genes are matched to them by orthology.
Only part of this genome's gene assignments is listed here.
Class: Pathway map

Fatty acid biosynthesis, elongation (module M00083, complete in this genome)
Step 1: Acetyl-[acyl-carrier protein] + Malonyl-[acyl-carrier protein] <=> Acetoacetyl-[acp]. Acetyl-[acyl-carrier protein] + Malonyl-[acyl-carrier protein] <=> Acetoacetyl-[acp] + CO2 + Acyl-carrier protein (R04355, EC 2.3.1.179, 2.3.1.41). Catalysed by 3-oxoacyl-[acyl-carrier-protein] synthase I: fabB (EnteroDNA1_01509), fabF_2 (EnteroDNA1_02495); 3-oxoacyl-[acyl-carrier-protein] synthase II: fabF_1 (EnteroDNA1_00131), fabF_3 (EnteroDNA1_02498).
Step 2: Acetoacetyl-[acp] <=> (3R)-3-Hydroxybutanoyl-[acyl-carrier protein]. Reaction R04533.
Step 3: (3R)-3-Hydroxybutanoyl-[acyl-carrier protein] <=> But-2-enoyl-[acyl-carrier protein]. (3R)-3-Hydroxybutanoyl-[acyl-carrier protein] <=> But-2-enoyl-[acyl-carrier protein] + H2O (R04428, EC 4.2.1.59). Catalysed by 3-hydroxyacyl-[acyl-carrier protein] dehydratase / trans-2-decenoyl-[acyl-carrier protein] isomerase: fabA (EnteroDNA1_04243).
Step 4: But-2-enoyl-[acyl-carrier protein] <=> Butyryl-[acp]. Butyryl-[acp] + NAD+ <=> But-2-enoyl-[acyl-carrier protein] + NADH + H+ (R04429, EC 1.3.1.9). Catalysed by enoyl-[acyl-carrier protein] reductase I: fabI (EnteroDNA1_00847). Alternatively: Butyryl-[acp] + NADP+ <=> But-2-enoyl-[acyl-carrier protein] + NADPH + H+ (R04430, EC 1.3.1.10). Catalysed by enoyl-[acyl-carrier protein] reductase I: fabI.
Step 5: Butyryl-[acp] + Malonyl-[acyl-carrier protein] <=> 3-Oxohexanoyl-[acp]. Butyryl-[acp] + Malonyl-[acyl-carrier protein] <=> 3-Oxohexanoyl-[acp] + CO2 + Acyl-carrier protein (R04952, EC 2.3.1.179, 2.3.1.41). Catalysed by 3-oxoacyl-[acyl-carrier-protein] synthase I: fabB, fabF_2; 3-oxoacyl-[acyl-carrier-protein] synthase II: fabF_1, fabF_3.
Step 6: 3-Oxohexanoyl-[acp] <=> (3R)-3-Hydroxyhexanoyl-[acyl-carrier protein]. Reaction R04953.
Step 7: (3R)-3-Hydroxyhexanoyl-[acyl-carrier protein] <=> trans-Hex-2-enoyl-[acp]. (3R)-3-Hydroxyhexanoyl-[acyl-carrier protein] <=> trans-Hex-2-enoyl-[acp] + H2O (R04954, EC 4.2.1.59). Catalysed by 3-hydroxyacyl-[acyl-carrier protein] dehydratase / trans-2-decenoyl-[acyl-carrier protein] isomerase: fabA.
Step 8: trans-Hex-2-enoyl-[acp] <=> Hexanoyl-[acp]. Hexanoyl-[acp] + NAD+ <=> trans-Hex-2-enoyl-[acp] + NADH + H+ (R04955, EC 1.3.1.9). Catalysed by enoyl-[acyl-carrier protein] reductase I: fabI. Alternatively: Hexanoyl-[acp] + NADP+ <=> trans-Hex-2-enoyl-[acp] + NADPH + H+ (R04956, EC 1.3.1.10). Catalysed by enoyl-[acyl-carrier protein] reductase I: fabI.
Step 9: Hexanoyl-[acp] + Malonyl-[acyl-carrier protein] <=> 3-Oxooctanoyl-[acp]. Hexanoyl-[acp] + Malonyl-[acyl-carrier protein] <=> 3-Oxooctanoyl-[acp] + CO2 + Acyl-carrier protein (R04957, EC 2.3.1.179, 2.3.1.41). Catalysed by 3-oxoacyl-[acyl-carrier-protein] synthase I: fabB, fabF_2; 3-oxoacyl-[acyl-carrier-protein] synthase II: fabF_1, fabF_3.
Step 10: 3-Oxooctanoyl-[acp] <=> (3R)-3-Hydroxyoctanoyl-[acyl-carrier protein]. Reaction R04536.
Step 11: (3R)-3-Hydroxyoctanoyl-[acyl-carrier protein] <=> trans-Oct-2-enoyl-[acp]. (3R)-3-Hydroxyoctanoyl-[acyl-carrier protein] <=> trans-Oct-2-enoyl-[acp] + H2O (R04537, EC 4.2.1.59). Catalysed by 3-hydroxyacyl-[acyl-carrier protein] dehydratase / trans-2-decenoyl-[acyl-carrier protein] isomerase: fabA.
Step 12: trans-Oct-2-enoyl-[acp] <=> Octanoyl-[acp]. Octanoyl-[acp] + NAD+ <=> trans-Oct-2-enoyl-[acp] + NADH + H+ (R04958, EC 1.3.1.9). Catalysed by enoyl-[acyl-carrier protein] reductase I: fabI. Alternatively: Octanoyl-[acp] + NADP+ <=> trans-Oct-2-enoyl-[acp] + NADPH + H+ (R04959, EC 1.3.1.10). Catalysed by enoyl-[acyl-carrier protein] reductase I: fabI.
Step 13: Octanoyl-[acp] + Malonyl-[acyl-carrier protein] <=> 3-Oxodecanoyl-[acp]. Octanoyl-[acp] + Malonyl-[acyl-carrier protein] <=> 3-Oxodecanoyl-[acp] + CO2 + Acyl-carrier protein (R04960, EC 2.3.1.179, 2.3.1.41). Catalysed by 3-oxoacyl-[acyl-carrier-protein] synthase I: fabB, fabF_2; 3-oxoacyl-[acyl-carrier-protein] synthase II: fabF_1, fabF_3.
Step 14: 3-Oxodecanoyl-[acp] <=> (3R)-3-Hydroxydecanoyl-[acyl-carrier protein]. Reaction R04534.
Step 15: (3R)-3-Hydroxydecanoyl-[acyl-carrier protein] <=> trans-Dec-2-enoyl-[acp]. (3R)-3-Hydroxydecanoyl-[acyl-carrier protein] <=> trans-Dec-2-enoyl-[acp] + H2O (R04535, EC 4.2.1.59). Catalysed by 3-hydroxyacyl-[acyl-carrier protein] dehydratase / trans-2-decenoyl-[acyl-carrier protein] isomerase: fabA.
Step 16: trans-Dec-2-enoyl-[acp] <=> Decanoyl-[acp]. Decanoyl-[acp] + NAD+ <=> trans-Dec-2-enoyl-[acp] + NADH + H+ (R04961, EC 1.3.1.9). Catalysed by enoyl-[acyl-carrier protein] reductase I: fabI. Alternatively: Decanoyl-[acp] + NADP+ <=> trans-Dec-2-enoyl-[acp] + NADPH + H+ (R04962, EC 1.3.1.10). Catalysed by enoyl-[acyl-carrier protein] reductase I: fabI.
Step 17: Decanoyl-[acp] + Malonyl-[acyl-carrier protein] <=> 3-Oxododecanoyl-[acp]. Decanoyl-[acp] + Malonyl-[acyl-carrier protein] <=> 3-Oxododecanoyl-[acp] + CO2 + Acyl-carrier protein (R04963, EC 2.3.1.179, 2.3.1.41). Catalysed by 3-oxoacyl-[acyl-carrier-protein] synthase I: fabB, fabF_2; 3-oxoacyl-[acyl-carrier-protein] synthase II: fabF_1, fabF_3.
Step 18: 3-Oxododecanoyl-[acp] <=> (3R)-3-Hydroxydodecanoyl-[acyl-carrier protein]. Reaction R04964.
Step 19: (3R)-3-Hydroxydodecanoyl-[acyl-carrier protein] <=> trans-Dodec-2-enoyl-[acp]. (3R)-3-Hydroxydodecanoyl-[acyl-carrier protein] <=> trans-Dodec-2-enoyl-[acp] + H2O (R04965, EC 4.2.1.59). Catalysed by 3-hydroxyacyl-[acyl-carrier protein] dehydratase / trans-2-decenoyl-[acyl-carrier protein] isomerase: fabA.
Step 20: trans-Dodec-2-enoyl-[acp] <=> Dodecanoyl-[acyl-carrier protein]. Dodecanoyl-[acyl-carrier protein] + NAD+ <=> trans-Dodec-2-enoyl-[acp] + NADH + H+ (R04724, EC 1.3.1.9). Catalysed by enoyl-[acyl-carrier protein] reductase I: fabI. Alternatively: Dodecanoyl-[acyl-carrier protein] + NADP+ <=> trans-Dodec-2-enoyl-[acp] + NADPH + H+ (R04725, EC 1.3.1.10). Catalysed by enoyl-[acyl-carrier protein] reductase I: fabI.
Step 21: Dodecanoyl-[acyl-carrier protein] + Malonyl-[acyl-carrier protein] <=> 3-Oxotetradecanoyl-[acp]. Dodecanoyl-[acyl-carrier protein] + Malonyl-[acyl-carrier protein] <=> 3-Oxotetradecanoyl-[acp] + CO2 + Acyl-carrier protein (R04726, EC 2.3.1.179, 2.3.1.41). Catalysed by 3-oxoacyl-[acyl-carrier-protein] synthase I: fabB, fabF_2; 3-oxoacyl-[acyl-carrier-protein] synthase II: fabF_1, fabF_3.
Step 22: 3-Oxotetradecanoyl-[acp] <=> (3R)-3-Hydroxytetradecanoyl-[acyl-carrier protein]. Reaction R04566.
Step 23: (3R)-3-Hydroxytetradecanoyl-[acyl-carrier protein] <=> trans-Tetradec-2-enoyl-[acp]. (3R)-3-Hydroxytetradecanoyl-[acyl-carrier protein] <=> trans-Tetradec-2-enoyl-[acp] + H2O (R04568, EC 4.2.1.59). Catalysed by 3-hydroxyacyl-[acyl-carrier protein] dehydratase / trans-2-decenoyl-[acyl-carrier protein] isomerase: fabA.
Step 24: trans-Tetradec-2-enoyl-[acp] <=> Tetradecanoyl-[acp]. Tetradecanoyl-[acp] + NAD+ <=> trans-Tetradec-2-enoyl-[acp] + NADH + H+ (R04966, EC 1.3.1.9). Catalysed by enoyl-[acyl-carrier protein] reductase I: fabI. Alternatively: Tetradecanoyl-[acp] + NADP+ <=> trans-Tetradec-2-enoyl-[acp] + NADPH + H+ (R04967, EC 1.3.1.10). Catalysed by enoyl-[acyl-carrier protein] reductase I: fabI.
Step 25: Tetradecanoyl-[acp] + Malonyl-[acyl-carrier protein] <=> 3-Oxohexadecanoyl-[acp]. Tetradecanoyl-[acp] + Malonyl-[acyl-carrier protein] <=> 3-Oxohexadecanoyl-[acp] + CO2 + Acyl-carrier protein (R04968, EC 2.3.1.179, 2.3.1.41). Catalysed by 3-oxoacyl-[acyl-carrier-protein] synthase I: fabB, fabF_2; 3-oxoacyl-[acyl-carrier-protein] synthase II: fabF_1, fabF_3.
Step 26: 3-Oxohexadecanoyl-[acp] <=> (3R)-3-Hydroxypalmitoyl-[acyl-carrier protein]. Reaction R04543.
Step 27: (3R)-3-Hydroxypalmitoyl-[acyl-carrier protein] <=> trans-Hexadec-2-enoyl-[acp]. (3R)-3-Hydroxypalmitoyl-[acyl-carrier protein] <=> trans-Hexadec-2-enoyl-[acp] + H2O (R04544, EC 4.2.1.59). Catalysed by 3-hydroxyacyl-[acyl-carrier protein] dehydratase / trans-2-decenoyl-[acyl-carrier protein] isomerase: fabA.
Step 28: trans-Hexadec-2-enoyl-[acp] <=> Hexadecanoyl-[acp]. Hexadecanoyl-[acp] + NAD+ <=> trans-Hexadec-2-enoyl-[acp] + NADH + H+ (R04969, EC 1.3.1.9). Catalysed by enoyl-[acyl-carrier protein] reductase I: fabI. Alternatively: Hexadecanoyl-[acp] + NADP+ <=> trans-Hexadec-2-enoyl-[acp] + NADPH + H+ (R04970, EC 1.3.1.10). Catalysed by enoyl-[acyl-carrier protein] reductase I: fabI.

beta-Oxidation (module M00087, complete in this genome)
Step 1: Palmitoyl-CoA <=> trans-Hexadec-2-enoyl-CoA. Palmitoyl-CoA + FAD <=> trans-Hexadec-2-enoyl-CoA + FADH2 (R01279, EC 1.3.99.-). Catalysed by acyl-CoA dehydrogenase: fadE (EnteroDNA1_03620).
Step 2: trans-Hexadec-2-enoyl-CoA <=> (S)-3-Hydroxyhexadecanoyl-CoA. (S)-3-Hydroxyhexadecanoyl-CoA <=> trans-Hexadec-2-enoyl-CoA + H2O (R04738, EC 4.2.1.17). Catalysed by enoyl-CoA hydratase: paaF_1 (EnteroDNA1_00470); 3-hydroxyacyl-CoA dehydrogenase / enoyl-CoA hydratase / 3-hydroxybutyryl-CoA epimerase: fadJ (EnteroDNA1_01519); 3-hydroxyacyl-CoA dehydrogenase / enoyl-CoA hydratase / 3-hydroxybutyryl-CoA epimerase / enoyl-CoA isomerase: fadB (EnteroDNA1_02562).
Step 3: (S)-3-Hydroxyhexadecanoyl-CoA <=> 3-Oxopalmitoyl-CoA. (S)-3-Hydroxyhexadecanoyl-CoA + NAD+ <=> 3-Oxopalmitoyl-CoA + NADH + H+ (R04737, EC 1.1.1.35). Catalysed by 3-hydroxyacyl-CoA dehydrogenase / enoyl-CoA hydratase / 3-hydroxybutyryl-CoA epimerase: fadJ; 3-hydroxyacyl-CoA dehydrogenase / enoyl-CoA hydratase / 3-hydroxybutyryl-CoA epimerase / enoyl-CoA isomerase: fadB.
Step 4: 3-Oxopalmitoyl-CoA <=> Tetradecanoyl-CoA + Acetyl-CoA. Reaction R03991.
Step 5: Tetradecanoyl-CoA <=> trans-Tetradec-2-enoyl-CoA. Tetradecanoyl-CoA + FAD <=> trans-Tetradec-2-enoyl-CoA + FADH2 (R03990, EC 1.3.99.-). Catalysed by acyl-CoA dehydrogenase: fadE.
Step 6: trans-Tetradec-2-enoyl-CoA <=> (S)-3-Hydroxytetradecanoyl-CoA. (S)-3-Hydroxytetradecanoyl-CoA <=> trans-Tetradec-2-enoyl-CoA + H2O (R04740, EC 4.2.1.17). Catalysed by enoyl-CoA hydratase: paaF_1; 3-hydroxyacyl-CoA dehydrogenase / enoyl-CoA hydratase / 3-hydroxybutyryl-CoA epimerase: fadJ; 3-hydroxyacyl-CoA dehydrogenase / enoyl-CoA hydratase / 3-hydroxybutyryl-CoA epimerase / enoyl-CoA isomerase: fadB.
Step 7: (S)-3-Hydroxytetradecanoyl-CoA <=> 3-Oxotetradecanoyl-CoA. (S)-3-Hydroxytetradecanoyl-CoA + NAD+ <=> 3-Oxotetradecanoyl-CoA + NADH (R04739, EC 1.1.1.35). Catalysed by 3-hydroxyacyl-CoA dehydrogenase / enoyl-CoA hydratase / 3-hydroxybutyryl-CoA epimerase: fadJ; 3-hydroxyacyl-CoA dehydrogenase / enoyl-CoA hydratase / 3-hydroxybutyryl-CoA epimerase / enoyl-CoA isomerase: fadB.
Step 8: 3-Oxotetradecanoyl-CoA <=> Lauroyl-CoA + Acetyl-CoA. Reaction R03858.
Step 9: Lauroyl-CoA <=> 2-trans-Dodecenoyl-CoA. Lauroyl-CoA + FAD <=> 2-trans-Dodecenoyl-CoA + FADH2 (R03857, EC 1.3.99.-). Catalysed by acyl-CoA dehydrogenase: fadE.
Step 10: 2-trans-Dodecenoyl-CoA <=> (S)-3-Hydroxydodecanoyl-CoA. (S)-3-Hydroxydodecanoyl-CoA <=> 2-trans-Dodecenoyl-CoA + H2O (R04170, EC 4.2.1.17). Catalysed by enoyl-CoA hydratase: paaF_1; 3-hydroxyacyl-CoA dehydrogenase / enoyl-CoA hydratase / 3-hydroxybutyryl-CoA epimerase: fadJ; 3-hydroxyacyl-CoA dehydrogenase / enoyl-CoA hydratase / 3-hydroxybutyryl-CoA epimerase / enoyl-CoA isomerase: fadB.
Step 11: (S)-3-Hydroxydodecanoyl-CoA <=> 3-Oxododecanoyl-CoA. (S)-3-Hydroxydodecanoyl-CoA + NAD+ <=> 3-Oxododecanoyl-CoA + NADH + H+ (R04741, EC 1.1.1.35). Catalysed by 3-hydroxyacyl-CoA dehydrogenase / enoyl-CoA hydratase / 3-hydroxybutyryl-CoA epimerase: fadJ; 3-hydroxyacyl-CoA dehydrogenase / enoyl-CoA hydratase / 3-hydroxybutyryl-CoA epimerase / enoyl-CoA isomerase: fadB.
Step 12: 3-Oxododecanoyl-CoA <=> Decanoyl-CoA + Acetyl-CoA. Reaction R04742.
Step 13: Decanoyl-CoA <=> trans-Dec-2-enoyl-CoA. Decanoyl-CoA + FAD <=> trans-Dec-2-enoyl-CoA + FADH2 (R04754, EC 1.3.99.-). Catalysed by acyl-CoA dehydrogenase: fadE.
Step 14: trans-Dec-2-enoyl-CoA <=> (S)-Hydroxydecanoyl-CoA. (S)-Hydroxydecanoyl-CoA <=> trans-Dec-2-enoyl-CoA + H2O (R04744, EC 4.2.1.17). Catalysed by enoyl-CoA hydratase: paaF_1; 3-hydroxyacyl-CoA dehydrogenase / enoyl-CoA hydratase / 3-hydroxybutyryl-CoA epimerase: fadJ; 3-hydroxyacyl-CoA dehydrogenase / enoyl-CoA hydratase / 3-hydroxybutyryl-CoA epimerase / enoyl-CoA isomerase: fadB.
Step 15: (S)-Hydroxydecanoyl-CoA <=> 3-Oxodecanoyl-CoA. Reaction R04743.
Step 16: 3-Oxodecanoyl-CoA <=> Octanoyl-CoA + Acetyl-CoA. Reaction R03778.
Step 17: Octanoyl-CoA <=> trans-Oct-2-enoyl-CoA. Octanoyl-CoA + FAD <=> trans-Oct-2-enoyl-CoA + FADH2 (R03777, EC 1.3.99.-). Catalysed by acyl-CoA dehydrogenase: fadE.
Step 18: trans-Oct-2-enoyl-CoA <=> (S)-3-Hydroxyoctanoyl-CoA. (S)-3-Hydroxyoctanoyl-CoA <=> trans-Oct-2-enoyl-CoA + H2O (R04746, EC 4.2.1.17). Catalysed by enoyl-CoA hydratase: paaF_1; 3-hydroxyacyl-CoA dehydrogenase / enoyl-CoA hydratase / 3-hydroxybutyryl-CoA epimerase: fadJ; 3-hydroxyacyl-CoA dehydrogenase / enoyl-CoA hydratase / 3-hydroxybutyryl-CoA epimerase / enoyl-CoA isomerase: fadB.
Step 19: (S)-3-Hydroxyoctanoyl-CoA <=> 3-Oxooctanoyl-CoA. (S)-3-Hydroxyoctanoyl-CoA + NAD+ <=> 3-Oxooctanoyl-CoA + NADH + H+ (R04745, EC 1.1.1.35). Catalysed by 3-hydroxyacyl-CoA dehydrogenase / enoyl-CoA hydratase / 3-hydroxybutyryl-CoA epimerase: fadJ; 3-hydroxyacyl-CoA dehydrogenase / enoyl-CoA hydratase / 3-hydroxybutyryl-CoA epimerase / enoyl-CoA isomerase: fadB.
Step 20: 3-Oxooctanoyl-CoA <=> Hexanoyl-CoA + Acetyl-CoA. Reaction R04747.
Step 21: Hexanoyl-CoA <=> trans-Hex-2-enoyl-CoA. Hexanoyl-CoA + FAD <=> trans-Hex-2-enoyl-CoA + FADH2 (R04751, EC 1.3.99.-). Catalysed by acyl-CoA dehydrogenase: fadE.
Step 22: trans-Hex-2-enoyl-CoA <=> (S)-Hydroxyhexanoyl-CoA. (S)-Hydroxyhexanoyl-CoA <=> trans-Hex-2-enoyl-CoA + H2O (R04749, EC 4.2.1.17). Catalysed by enoyl-CoA hydratase: paaF_1; 3-hydroxyacyl-CoA dehydrogenase / enoyl-CoA hydratase / 3-hydroxybutyryl-CoA epimerase: fadJ; 3-hydroxyacyl-CoA dehydrogenase / enoyl-CoA hydratase / 3-hydroxybutyryl-CoA epimerase / enoyl-CoA isomerase: fadB.
Step 23: (S)-Hydroxyhexanoyl-CoA <=> 3-Oxohexanoyl-CoA. (S)-Hydroxyhexanoyl-CoA + NAD+ <=> 3-Oxohexanoyl-CoA + NADH + H+ (R04748, EC 1.1.1.35). Catalysed by 3-hydroxyacyl-CoA dehydrogenase / enoyl-CoA hydratase / 3-hydroxybutyryl-CoA epimerase: fadJ; 3-hydroxyacyl-CoA dehydrogenase / enoyl-CoA hydratase / 3-hydroxybutyryl-CoA epimerase / enoyl-CoA isomerase: fadB.
Step 24: 3-Oxohexanoyl-CoA <=> Butanoyl-CoA + Acetyl-CoA. Acetyl-CoA + Butanoyl-CoA <=> CoA + 3-Oxohexanoyl-CoA (R01177, EC 2.3.1.9). Catalysed by acetyl-CoA C-acetyltransferase: thlA_1 (EnteroDNA1_00257), thlA_2 (EnteroDNA1_01976).
Step 25: Butanoyl-CoA <=> Crotonoyl-CoA. Butanoyl-CoA + FAD <=> FADH2 + Crotonoyl-CoA (R01175, EC 1.3.99.-). Catalysed by acyl-CoA dehydrogenase: fadE.
Step 26: Crotonoyl-CoA <=> (S)-3-Hydroxybutanoyl-CoA. (S)-3-Hydroxybutanoyl-CoA <=> Crotonoyl-CoA + H2O (R03026, EC 4.2.1.17). Catalysed by enoyl-CoA hydratase: paaF_1; 3-hydroxyacyl-CoA dehydrogenase / enoyl-CoA hydratase / 3-hydroxybutyryl-CoA epimerase: fadJ; 3-hydroxyacyl-CoA dehydrogenase / enoyl-CoA hydratase / 3-hydroxybutyryl-CoA epimerase / enoyl-CoA isomerase: fadB.
Step 27: (S)-3-Hydroxybutanoyl-CoA <=> Acetoacetyl-CoA. (S)-3-Hydroxybutanoyl-CoA + NAD+ <=> Acetoacetyl-CoA + NADH + H+ (R01975, EC 1.1.1.35). Catalysed by 3-hydroxyacyl-CoA dehydrogenase / enoyl-CoA hydratase / 3-hydroxybutyryl-CoA epimerase: fadJ; 3-hydroxyacyl-CoA dehydrogenase / enoyl-CoA hydratase / 3-hydroxybutyryl-CoA epimerase / enoyl-CoA isomerase: fadB.
Step 28: Acetoacetyl-CoA <=> Acetyl-CoA. 2 Acetyl-CoA <=> CoA + Acetoacetyl-CoA (R00238, EC 2.3.1.9). Catalysed by acetyl-CoA C-acetyltransferase: thlA_1, thlA_2.

Citrate cycle (TCA cycle, Krebs cycle) (module M00009, complete in this genome)
Step 1: Acetyl-CoA + Oxaloacetate <=> Citrate. Citrate + CoA <=> Acetyl-CoA + H2O + Oxaloacetate (R00351, EC 2.3.3.1). Catalysed by citrate synthase: gltA (EnteroDNA1_04010).
Step 2: Citrate <=> Isocitrate. Citrate <=> cis-Aconitate + H2O (R01325, EC 4.2.1.3). Catalysed by aconitate hydratase 2 / 2-methylisocitrate dehydratase: acnB (EnteroDNA1_03521). Then: Isocitrate <=> cis-Aconitate + H2O (R01900, EC 4.2.1.3). Catalysed by aconitate hydratase 2 / 2-methylisocitrate dehydratase: acnB. Alternatively: Citrate <=> Isocitrate (R01324, EC 4.2.1.3). Catalysed by aconitate hydratase 2 / 2-methylisocitrate dehydratase: acnB.
Step 3: Isocitrate <=> 2-Oxoglutarate. Isocitrate + NADP+ <=> Oxalosuccinate + NADPH + H+ (R01899, EC 1.1.1.42). Catalysed by isocitrate dehydrogenase: icd (EnteroDNA1_00173). Then: Oxalosuccinate <=> 2-Oxoglutarate + CO2 (R00268, EC 1.1.1.42). Catalysed by isocitrate dehydrogenase: icd. Alternatively: Isocitrate + NADP+ <=> 2-Oxoglutarate + CO2 + NADPH + H+ (R00267, EC 1.1.1.42). Catalysed by isocitrate dehydrogenase: icd.
Step 4: 2-Oxoglutarate + Enzyme N6-(lipoyl)lysine => [Dihydrolipoyllysine-residue succinyltransferase] S-succinyldihydrolipoyllysine. 2-Oxoglutarate + Thiamin diphosphate <=> 3-Carboxy-1-hydroxypropyl-ThPP + CO2 (R00621, EC 1.2.4.2). Catalysed by 2-oxoglutarate dehydrogenase E1 component: sucA (EnteroDNA1_04015). Then: 3-Carboxy-1-hydroxypropyl-ThPP + Enzyme N6-(lipoyl)lysine <=> [Dihydrolipoyllysine-residue succinyltransferase] S-succinyldihydrolipoyllysine + Thiamin diphosphate (R03316, EC 1.2.4.2). Catalysed by 2-oxoglutarate dehydrogenase E1 component: sucA. Alternatively: 2-Oxoglutarate + Enzyme N6-(lipoyl)lysine <=> [Dihydrolipoyllysine-residue succinyltransferase] S-succinyldihydrolipoyllysine + CO2 (R01700, EC 1.2.4.2). Catalysed by 2-oxoglutarate dehydrogenase E1 component: sucA.
Step 5: [Dihydrolipoyllysine-residue succinyltransferase] S-succinyldihydrolipoyllysine => Succinyl-CoA + Enzyme N6-(dihydrolipoyl)lysine. Succinyl-CoA + Enzyme N6-(dihydrolipoyl)lysine <=> CoA + [Dihydrolipoyllysine-residue succinyltransferase] S-succinyldihydrolipoyllysine (R02570, EC 2.3.1.61). Catalysed by 2-oxoglutarate dehydrogenase E2 component (dihydrolipoamide succinyltransferase): sucB (EnteroDNA1_04016).
Step 6: Enzyme N6-(dihydrolipoyl)lysine <=> Enzyme N6-(lipoyl)lysine. Enzyme N6-(dihydrolipoyl)lysine + NAD+ <=> Enzyme N6-(lipoyl)lysine + NADH + H+ (R07618, EC 1.8.1.4). Catalysed by dihydrolipoyl dehydrogenase: lpdA (EnteroDNA1_03518).
Step 7: Succinyl-CoA <=> Succinate. ATP + Succinate + CoA <=> ADP + Orthophosphate + Succinyl-CoA (R00405, EC 6.2.1.5). Catalysed by succinyl-CoA synthetase alpha subunit: sucD_2 (EnteroDNA1_04018); succinyl-CoA synthetase beta subunit: sucC (EnteroDNA1_04017).
Step 8: Succinate <=> Fumarate. Quinone + Succinate <=> Hydroquinone + Fumarate (R02164, EC 1.3.5.1). Catalysed by succinate dehydrogenase flavoprotein subunit: sdhA (EnteroDNA1_04013); succinate dehydrogenase iron-sulfur subunit: sdhB (EnteroDNA1_04014); succinate dehydrogenase membrane anchor subunit: sdhD (EnteroDNA1_04012); succinate dehydrogenase flavoprotein subunit: frdA (EnteroDNA1_03164); succinate dehydrogenase iron-sulfur subunit: frdB (EnteroDNA1_03163); succinate dehydrogenase subunit C: frdC (EnteroDNA1_03162); succinate dehydrogenase subunit D: frdD (EnteroDNA1_03161).
Step 9: Fumarate <=> (S)-Malate. (S)-Malate <=> Fumarate + H2O (R01082, EC 4.2.1.2). Catalysed by fumarate hydratase, class II: fumC (EnteroDNA1_00359).
Step 10: (S)-Malate <=> Oxaloacetate. (S)-Malate + NAD+ <=> Oxaloacetate + NADH + H+ (R00342, EC 1.1.1.37). Catalysed by malate dehydrogenase: mdh (EnteroDNA1_02310).

Valine/isoleucine biosynthesis, pyruvate => valine / 2-oxobutanoate => isoleucine (module M00019, complete in this genome)
Step 1: Pyruvate <=> (S)-2-Acetolactate. (S)-2-Acetolactate + CO2 <=> 2 Pyruvate (R00226, EC 2.2.1.6). Catalysed by acetolactate synthase I/III small subunit: ilvH (EnteroDNA1_03481); acetolactate synthase II small subunit: ilvM (EnteroDNA1_02628).
Step 2: (S)-2-Acetolactate <=> 3-Hydroxy-3-methyl-2-oxobutanoic acid (R05071, EC 1.1.1.86). Catalysed by ketol-acid reductoisomerase: ilvC (EnteroDNA1_02623).
Step 3: 3-Hydroxy-3-methyl-2-oxobutanoic acid => (R)-2,3-Dihydroxy-3-methylbutanoate. (R)-2,3-Dihydroxy-3-methylbutanoate + NADP+ <=> 3-Hydroxy-3-methyl-2-oxobutanoic acid + NADPH + H+ (R04440, EC 1.1.1.86). Catalysed by ketol-acid reductoisomerase: ilvC.
Alternative to steps 2-3: (S)-2-Acetolactate => (R)-2,3-Dihydroxy-3-methylbutanoate. (R)-2,3-Dihydroxy-3-methylbutanoate + NADP+ <=> (S)-2-Acetolactate + NADPH + H+ (R04439, EC 1.1.1.86). Catalysed by ketol-acid reductoisomerase: ilvC.
Step 4: (R)-2,3-Dihydroxy-3-methylbutanoate <=> 3-Methyl-2-oxobutanoic acid. (R)-2,3-Dihydroxy-3-methylbutanoate <=> 3-Methyl-2-oxobutanoic acid + H2O (R04441, EC 4.2.1.9). Catalysed by dihydroxy-acid dehydratase: ilvD (EnteroDNA1_02626).
Step 5: 3-Methyl-2-oxobutanoic acid <=> L-Valine. L-Valine + 2-Oxoglutarate <=> 3-Methyl-2-oxobutanoic acid + L-Glutamate (R01214, EC 2.6.1.42). Catalysed by branched-chain amino acid aminotransferase: ilvE (EnteroDNA1_02627).
Step 6: New starting compound: 2-Oxobutanoate <=> (S)-2-Aceto-2-hydroxybutanoate. Pyruvate + 2-Oxobutanoate <=> (S)-2-Aceto-2-hydroxybutanoate + CO2 (R08648, EC 2.2.1.6). Catalysed by acetolactate synthase I/III small subunit: ilvH; acetolactate synthase II small subunit: ilvM.
Step 7: (S)-2-Aceto-2-hydroxybutanoate <=> (R)-3-Hydroxy-3-methyl-2-oxopentanoate (R05069, EC 1.1.1.86). Catalysed by ketol-acid reductoisomerase: ilvC.
Step 8: (R)-3-Hydroxy-3-methyl-2-oxopentanoate => (R)-2,3-Dihydroxy-3-methylpentanoate. (R)-2,3-Dihydroxy-3-methylpentanoate + NADP+ <=> (R)-3-Hydroxy-3-methyl-2-oxopentanoate + NADPH + H+ (R05068, EC 1.1.1.86). Catalysed by ketol-acid reductoisomerase: ilvC.
Step 9: (R)-2,3-Dihydroxy-3-methylpentanoate <=> (S)-3-Methyl-2-oxopentanoic acid. (R)-2,3-Dihydroxy-3-methylpentanoate <=> (S)-3-Methyl-2-oxopentanoic acid + H2O (R05070, EC 4.2.1.9). Catalysed by dihydroxy-acid dehydratase: ilvD.
Step 10: (S)-3-Methyl-2-oxopentanoic acid <=> L-Isoleucine. L-Isoleucine + 2-Oxoglutarate <=> (S)-3-Methyl-2-oxopentanoic acid + L-Glutamate (R02199, EC 2.6.1.42). Catalysed by branched-chain amino acid aminotransferase: ilvE.

KDO2-lipid A biosynthesis, Raetz pathway, LpxL-LpxM type (module M00060, complete in this genome)
Step 1: UDP-N-acetyl-alpha-D-glucosamine <=> UDP-3-O-(3-hydroxytetradecanoyl)-N-acetylglucosamine. (3R)-3-Hydroxytetradecanoyl-[acyl-carrier protein] + UDP-N-acetyl-alpha-D-glucosamine <=> Acyl-carrier protein + UDP-3-O-(3-hydroxytetradecanoyl)-N-acetylglucosamine (R04567, EC 2.3.1.129). Catalysed by UDP-N-acetylglucosamine acyltransferase: lpxA (EnteroDNA1_03574).
Step 2: UDP-3-O-(3-hydroxytetradecanoyl)-N-acetylglucosamine <=> UDP-3-O-(3-hydroxytetradecanoyl)-D-glucosamine. UDP-3-O-(3-hydroxytetradecanoyl)-N-acetylglucosamine + H2O <=> UDP-3-O-(3-hydroxytetradecanoyl)-D-glucosamine + Acetate (R04587, EC 3.5.1.108). Catalysed by UDP-3-O-[3-hydroxymyristoyl] N-acetylglucosamine deacetylase: lpxC (EnteroDNA1_03498).
Step 3: UDP-3-O-(3-hydroxytetradecanoyl)-D-glucosamine <=> UDP-2,3-bis(3-hydroxytetradecanoyl)glucosamine. UDP-3-O-(3-hydroxytetradecanoyl)-D-glucosamine + (3R)-3-Hydroxytetradecanoyl-[acyl-carrier protein] <=> UDP-2,3-bis(3-hydroxytetradecanoyl)glucosamine + Acyl-carrier protein (R04550, EC 2.3.1.191). Catalysed by UDP-3-O-[3-hydroxymyristoyl] glucosamine N-acyltransferase: lpxD (EnteroDNA1_03572).
Step 4: UDP-2,3-bis(3-hydroxytetradecanoyl)glucosamine <=> Lipid X. UDP-2,3-bis(3-hydroxytetradecanoyl)glucosamine + H2O <=> UMP + Lipid X (R04549, EC 3.6.1.54). Catalysed by UDP-2,3-diacylglucosamine hydrolase: lpxH (EnteroDNA1_03811).
Step 5: UDP-2,3-bis(3-hydroxytetradecanoyl)glucosamine + Lipid X <=> Lipid A disaccharide. UDP-2,3-bis(3-hydroxytetradecanoyl)glucosamine + Lipid X <=> UDP + Lipid A disaccharide (R04606, EC 2.4.1.182). Catalysed by lipid-A-disaccharide synthase: lpxB (EnteroDNA1_03575).
Step 6: Lipid A disaccharide <=> 2,3,2'3'-Tetrakis(3-hydroxytetradecanoyl)-D-glucosaminyl-1,6-beta-D-glucosamine 1,4'-bisphosphate. ATP + Lipid A disaccharide <=> ADP + 2,3,2'3'-Tetrakis(3-hydroxytetradecanoyl)-D-glucosaminyl-1,6-beta-D-glucosamine 1,4'-bisphosphate (R04657, EC 2.7.1.130). Catalysed by tetraacyldisaccharide 4'-kinase: lpxK (EnteroDNA1_04212).
Step 7: 2,3,2'3'-Tetrakis(3-hydroxytetradecanoyl)-D-glucosaminyl-1,6-beta-D-glucosamine 1,4'-bisphosphate <=> 3-Deoxy-D-manno-octulosonyl-lipid IV(A). 2,3,2'3'-Tetrakis(3-hydroxytetradecanoyl)-D-glucosaminyl-1,6-beta-D-glucosamine 1,4'-bisphosphate + CMP-3-deoxy-D-manno-octulosonate <=> 3-Deoxy-D-manno-octulosonyl-lipid IV(A) + CMP (R04658, EC 2.4.99.12). Catalysed by 3-deoxy-D-manno-octulosonic-acid transferase: waaA (EnteroDNA1_02887).
Step 8: 3-Deoxy-D-manno-octulosonyl-lipid IV(A) <=> KDO2-lipid IVA. 3-Deoxy-D-manno-octulosonyl-lipid IV(A) + CMP-3-deoxy-D-manno-octulosonate <=> KDO2-lipid IVA + CMP (R05074, EC 2.4.99.13). Catalysed by 3-deoxy-D-manno-octulosonic-acid transferase: waaA.
Step 9: KDO2-lipid IVA <=> Lauroyl-KDO2-lipid IV(A). Dodecanoyl-[acyl-carrier protein] + KDO2-lipid IVA <=> Lauroyl-KDO2-lipid IV(A) + Acyl-carrier protein (R05146, EC 2.3.1.241). Catalysed by Kdo2-lipid IVA lauroyltransferase/acyltransferase: htrB_1 (EnteroDNA1_00091), htrB_2 (EnteroDNA1_00753).
Step 10: Lauroyl-KDO2-lipid IV(A) <=> KDO2-lipid A. Tetradecanoyl-[acp] + Lauroyl-KDO2-lipid IV(A) <=> KDO2-lipid A + Acyl-carrier protein (R05075, EC 2.3.1.243). Catalysed by lauroyl-Kdo2-lipid IVA myristoyltransferase: msbB (EnteroDNA1_01096).

Lysine biosynthesis, succinyl-DAP pathway, aspartate => lysine (module M00016, complete in this genome)
Step 1: L-Aspartate <=> 4-Phospho-L-aspartate. ATP + L-Aspartate <=> ADP + 4-Phospho-L-aspartate (R00480, EC 2.7.2.4). Catalysed by aspartate kinase: lysC (EnteroDNA1_03018); bifunctional aspartokinase / homoserine dehydrogenase 1: thrA (EnteroDNA1_03425).
Step 2: 4-Phospho-L-aspartate <=> L-Aspartate 4-semialdehyde. L-Aspartate 4-semialdehyde + Orthophosphate + NADP+ <=> 4-Phospho-L-aspartate + NADPH + H+ (R02291, EC 1.2.1.11). Catalysed by aspartate-semialdehyde dehydrogenase: asd (EnteroDNA1_02474).
Step 3: L-Aspartate 4-semialdehyde <=> (2S,4S)-4-Hydroxy-2,3,4,5-tetrahydrodipicolinate. L-Aspartate 4-semialdehyde + Pyruvate <=> (2S,4S)-4-Hydroxy-2,3,4,5-tetrahydrodipicolinate + H2O (R10147, EC 4.3.3.7). Catalysed by 4-hydroxy-tetrahydrodipicolinate synthase: dapA_1 (EnteroDNA1_01595), dapA_2 (EnteroDNA1_02181).
Step 4: (2S,4S)-4-Hydroxy-2,3,4,5-tetrahydrodipicolinate <=> 2,3,4,5-Tetrahydrodipicolinate. 2,3,4,5-Tetrahydrodipicolinate + NAD+ + H2O <=> (2S,4S)-4-Hydroxy-2,3,4,5-tetrahydrodipicolinate + NADH + H+ (R04198, EC 1.17.1.8). Catalysed by 4-hydroxy-tetrahydrodipicolinate reductase: dapB (EnteroDNA1_03445). Alternatively: 2,3,4,5-Tetrahydrodipicolinate + NADP+ + H2O <=> (2S,4S)-4-Hydroxy-2,3,4,5-tetrahydrodipicolinate + NADPH + H+ (R04199, EC 1.17.1.8). Catalysed by 4-hydroxy-tetrahydrodipicolinate reductase: dapB.
Step 5: 2,3,4,5-Tetrahydrodipicolinate <=> N-Succinyl-2-L-amino-6-oxoheptanedioate. Succinyl-CoA + 2,3,4,5-Tetrahydrodipicolinate + H2O <=> CoA + N-Succinyl-2-L-amino-6-oxoheptanedioate (R04365, EC 2.3.1.117). Catalysed by 2,3,4,5-tetrahydropyridine-2,6-dicarboxylate N-succinyltransferase: dapD (EnteroDNA1_03559).
Step 6: N-Succinyl-2-L-amino-6-oxoheptanedioate <=> N-Succinyl-LL-2,6-diaminoheptanedioate. N-Succinyl-LL-2,6-diaminoheptanedioate + 2-Oxoglutarate <=> N-Succinyl-2-L-amino-6-oxoheptanedioate + L-Glutamate (R04475, EC 2.6.1.17). Catalysed by acetylornithine/N-succinyldiaminopimelate aminotransferase: argD (EnteroDNA1_02422).
Step 7: N-Succinyl-LL-2,6-diaminoheptanedioate <=> LL-2,6-Diaminoheptanedioate. N-Succinyl-LL-2,6-diaminoheptanedioate + H2O <=> Succinate + LL-2,6-Diaminoheptanedioate (R02734, EC 3.5.1.18). Catalysed by succinyl-diaminopimelate desuccinylase: dapE (EnteroDNA1_01586).
Step 8: LL-2,6-Diaminoheptanedioate <=> meso-2,6-Diaminoheptanedioate (R02735, EC 5.1.1.7). Catalysed by diaminopimelate epimerase: dapF (EnteroDNA1_02593).
Step 9: meso-2,6-Diaminoheptanedioate <=> L-Lysine. meso-2,6-Diaminoheptanedioate <=> L-Lysine + CO2 (R00451, EC 4.1.1.20). Catalysed by diaminopimelate decarboxylase: lysA (EnteroDNA1_01970).

Methionine biosynthesis, aspartate => homoserine => methionine (module M00017, complete in this genome)
Step 1: L-Aspartate <=> 4-Phospho-L-aspartate. Reaction R00480 (lysC, thrA), as in step 1 of module M00016.
Step 2: 4-Phospho-L-aspartate <=> L-Aspartate 4-semialdehyde. Reaction R02291 (asd), as in step 2 of module M00016.
